Pathway: Metabolic pathways - Pseudomonas anuradhapurensis (part 8 of 9)
KEGG pathway panh01100
Organism: Pseudomonas anuradhapurensis (Prokaryotes > Bacteria > other Gammaproteobacteria > Pseudomonas)
Derived from the reference map by orthology, which does not show that the pathway is active here.

Further reactions:
  Links Ubiquinol and Ubiquinone. 2 Ubiquinol + Oxygen + 8 H+ <=> 2 Ubiquinone + 2 H2O + 8 H+ (R11335, EC 7.1.1.3). Catalysed by cytochrome o ubiquinol oxidase subunit II: cyoA (HU763_004245), cyoA (HU763_010835); cytochrome o ubiquinol oxidase subunit I: cyoB (HU763_004250), cyoB (HU763_010830).
  Carboxynorspermidine <=> Norspermidine. Carboxynorspermidine <=> Norspermidine + CO2 (R09082, EC 4.1.1.96). Catalysed by carboxynorspermidine decarboxylase: nspC (HU763_011705).
  meso-2,6-Diaminoheptanedioate <=> UDP-N-acetylmuramoyl-L-alanyl-gamma-D-glutamyl-meso-2,6-diaminopimelate. ATP + UDP-N-acetylmuramoyl-L-alanyl-D-glutamate + meso-2,6-Diaminoheptanedioate <=> ADP + Orthophosphate + UDP-N-acetylmuramoyl-L-alanyl-gamma-D-glutamyl-meso-2,6-diaminopimelate (R02788, EC 6.3.2.13). Catalysed by UDP-N-acetylmuramoyl-L-alanyl-D-glutamate--2,6-diaminopimelate ligase: HU763_020095.
  UDP-N-acetylmuramoyl-L-alanyl-gamma-D-glutamyl-meso-2,6-diaminopimelate <=> UDP-N-acetylmuramoyl-L-alanyl-D-glutamyl-6-carboxy-L-lysyl-D-alanyl-D-alanine. ATP + UDP-N-acetylmuramoyl-L-alanyl-gamma-D-glutamyl-meso-2,6-diaminopimelate + D-Alanyl-D-alanine <=> ADP + Orthophosphate + UDP-N-acetylmuramoyl-L-alanyl-D-glutamyl-6-carboxy-L-lysyl-D-alanyl-D-alanine (R04617, EC 6.3.2.10). Catalysed by UDP-N-acetylmuramoyl-tripeptide--D-alanyl-D-alanine ligase: HU763_020090.
  UDP-N-acetylmuramoyl-L-alanyl-D-glutamyl-6-carboxy-L-lysyl-D-alanyl-D-alanine <=> Undecaprenyl-diphospho-N-acetylmuramoyl-L-alanyl-D-glutamyl-meso-2,6-diaminopimeloyl-D-alanyl-D-alanine. UDP-N-acetylmuramoyl-L-alanyl-D-glutamyl-6-carboxy-L-lysyl-D-alanyl-D-alanine + di-trans,poly-cis-Undecaprenyl phosphate <=> UMP + Undecaprenyl-diphospho-N-acetylmuramoyl-L-alanyl-D-glutamyl-meso-2,6-diaminopimeloyl-D-alanyl-D-alanine (R05630, EC 2.7.8.13). Catalysed by phospho-N-acetylmuramoyl-pentapeptide-transferase: mraY (HU763_020085).
  Undecaprenyl-diphospho-N-acetylmuramoyl-L-alanyl-D-glutamyl-meso-2,6-diaminopimeloyl-D-alanyl-D-alanine <=> Undecaprenyl-diphospho-N-acetylmuramoyl-(N-acetylglucosamine)-L-alanyl-D-glutamyl-meso-2,6-diaminopimeloyl-D-alanyl-D-alanine. Undecaprenyl-diphospho-N-acetylmuramoyl-L-alanyl-D-glutamyl-meso-2,6-diaminopimeloyl-D-alanyl-D-alanine + UDP-N-acetyl-alpha-D-glucosamine <=> Undecaprenyl-diphospho-N-acetylmuramoyl-(N-acetylglucosamine)-L-alanyl-D-glutamyl-meso-2,6-diaminopimeloyl-D-alanyl-D-alanine + UDP (R05032, EC 2.4.1.227). Catalysed by UDP-N-acetylglucosamine--N-acetylmuramyl-(pentapeptide) pyrophosphoryl-undecaprenol N-acetylglucosamine transferase: murG (HU763_020070).
  UDP-glucose <=> D-Glucose 1-phosphate. UDP-glucose + H2O <=> UMP + D-Glucose 1-phosphate (R00287, EC 3.6.1.9). Catalysed by nucleoside triphosphate diphosphatase: mazG.
  Cellobiose <=> D-Glucose. Cellobiose + H2O <=> 2 D-Glucose (R00306, EC 3.2.1.21). Catalysed by beta-glucosidase: bglX.
  Cellodextrin <=> Cellobiose. Cellodextrin + (n-2) H2O <=> (n-2) D-Glucose + Cellobiose (R02887, EC 3.2.1.21). Catalysed by beta-glucosidase: bglX.
  beta-D-Glucoside <=> D-Glucose. beta-D-Glucoside + H2O <=> D-Glucose + ROH (R03527, EC 3.2.1.21). Catalysed by beta-glucosidase: bglX.
  D-Glucarate <=> 5-Dehydro-4-deoxy-D-glucarate. D-Glucarate <=> 5-Dehydro-4-deoxy-D-glucarate + H2O (R02752, EC 4.2.1.40). Catalysed by glucarate dehydratase: gudD (HU763_021240).
  5-Dehydro-4-deoxy-D-glucarate <=> 2,5-Dioxopentanoate. 5-Dehydro-4-deoxy-D-glucarate <=> 2,5-Dioxopentanoate + H2O + CO2 (R02279, EC 4.2.1.41). Catalysed by 5-dehydro-4-deoxyglucarate dehydratase: kdgD (HU763_013510).
  D-Glucarate <=> 2-Dehydro-3-deoxy-D-glucarate. D-Glucarate <=> 2-Dehydro-3-deoxy-D-glucarate + H2O (R08056, EC 4.2.1.40). Catalysed by glucarate dehydratase: gudD.
  L-Arabinonate <=> 2-Dehydro-3-deoxy-L-arabinonate. L-Arabinonate <=> 2-Dehydro-3-deoxy-L-arabinonate + H2O (R02522, EC 4.2.1.25). Catalysed by L-arabonate dehydrase: HU763_014830.
  O-Succinyl-L-homoserine <=> 2-Oxobutanoate. O-Succinyl-L-homoserine + H2O <=> 2-Oxobutanoate + Succinate + Ammonia (R00999, EC 2.5.1.48). Catalysed by cystathionine gamma-synthase: HU763_003485.
  O-Succinyl-L-homoserine <=> L-Homocysteine. O-Succinyl-L-homoserine + Hydrogen sulfide <=> L-Homocysteine + Succinate (R01288, EC 2.5.1.48, 2.5.1.-). Catalysed by cystathionine gamma-synthase: HU763_003485; O-succinylhomoserine sulfhydrylase: HU763_007935.
  Toluate <=> cis-1,2-Dihydroxy-4-methylcyclohexa-3,5-diene-1-carboxylate. Toluate + Oxygen + NADPH + H+ <=> cis-1,2-Dihydroxy-4-methylcyclohexa-3,5-diene-1-carboxylate + NADP+ (R05291, EC 1.14.12.-). Catalysed by benzoate/toluate 1,2-dioxygenase subunit alpha: benA; benzoate/toluate 1,2-dioxygenase subunit beta: benB; benzoate/toluate 1,2-dioxygenase reductase component: HU763_012290.
  cis-1,2-Dihydroxy-4-methylcyclohexa-3,5-diene-1-carboxylate <=> 4-Methylcatechol. cis-1,2-Dihydroxy-4-methylcyclohexa-3,5-diene-1-carboxylate + NADP+ <=> 4-Methylcatechol + CO2 + NADPH + H+ (R05293, EC 1.3.1.67). Catalysed by dihydroxycyclohexadiene carboxylate dehydrogenase: HU763_012295.
  Indolepyruvate <=> Indole-3-acetaldehyde. Indolepyruvate <=> Indole-3-acetaldehyde + CO2 (R01974, EC 4.1.1.74). Catalysed by indolepyruvate decarboxylase: HU763_022815.
  L-Tryptophan <=> (Indol-3-yl)acetamide. L-Tryptophan + Oxygen <=> (Indol-3-yl)acetamide + CO2 + H2O (R00679, EC 1.13.12.3). Catalysed by tryptophan 2-monooxygenase: HU763_018735.
  (Indol-3-yl)acetamide <=> Indole-3-acetate. (Indol-3-yl)acetamide + H2O <=> Indole-3-acetate + Ammonia (R03096, EC 3.5.1.4). Catalysed by amidase: HU763_000945, HU763_011725.
  3-Indoleacetonitrile <=> Indole-3-acetate. 3-Indoleacetonitrile + 2 H2O <=> Indole-3-acetate + Ammonia (R03093, EC 3.5.5.1). Catalysed by nitrilase: HU763_008295.
  4-Hydroxybenzoyl-CoA <=> 4-Hydroxybenzoate. 4-Hydroxybenzoyl-CoA + H2O <=> 4-Hydroxybenzoate + CoA (R01301, EC 3.1.2.23). Catalysed by 4-hydroxybenzoyl-CoA thioesterase: ybgC (HU763_018220).
  Phenylacetyl-CoA <=> Phenylacetic acid. Phenylacetyl-CoA + H2O <=> Phenylacetic acid + CoA (R09840, EC 3.1.2.-). Catalysed by acyl-CoA thioesterase: paaI (HU763_012595).
  3,4-Dihydroxyphenylacetaldehyde <=> 3,4-Dihydroxyphenylacetate. 3,4-Dihydroxyphenylacetaldehyde + NAD+ + H2O <=> 3,4-Dihydroxyphenylacetate + NADH + H+ (R03300, EC 1.2.1.39). Catalysed by phenylacetaldehyde dehydrogenase: HU763_013040.
  3-Hydroxyanthranilate <=> Cinnavalininate. 2 3-Hydroxyanthranilate + 4 Oxygen <=> Cinnavalininate + 2 Superoxide + 2 Hydrogen peroxide + 2 H+ (R02670, EC 1.11.1.21, 1.11.1.6). Catalysed by catalase: katE (HU763_000380), HU763_002385, HU763_011470; catalase-peroxidase: katG.
  Nicotinate D-ribonucleotide <=> Nicotinate. Nicotinate D-ribonucleotide + Diphosphate + ADP + Orthophosphate <=> Nicotinate + 5-Phospho-alpha-D-ribose 1-diphosphate + ATP + H2O + H+ (R01724, EC 6.3.4.21). Catalysed by nicotinate phosphoribosyltransferase: pncB (HU763_010680), pncB (HU763_021805).
  Nicotinate <=> Nicotinamide. Nicotinamide + H2O <=> Nicotinate + Ammonia (R01268, EC 3.5.1.19). Catalysed by nicotinamidase/pyrazinamidase: HU763_010685.
  Nicotinate D-ribonucleotide <=> Deamino-NAD+. Deamino-NAD+ + H2O <=> AMP + Nicotinate D-ribonucleotide (R03004, EC 3.6.1.22, 3.6.1.9). Catalysed by NAD+ diphosphatase: nudC (HU763_015475); nucleoside triphosphate diphosphatase: mazG.
  Nicotinate D-ribonucleotide <=> Nicotinate D-ribonucleoside. Nicotinate D-ribonucleotide + H2O <=> Nicotinate D-ribonucleoside + Orthophosphate (R03346, EC 3.1.3.5). Catalysed by 5'-nucleotidase: HU763_014560; 5'/3'-nucleotidase: surE.
  NAD+ <=> NADP+. ATP + NAD+ <=> ADP + NADP+ (R00104, EC 2.7.1.23). Catalysed by NAD+ kinase: HU763_008140.
  NAD+ <=> NADP+. NADPH + NAD+ <=> NADP+ + NADH (R00112, EC 1.6.1.1). Catalysed by NAD(P) transhydrogenase: sthA (HU763_008745).
  NAD+ <=> NADP+. NADPH + NAD+ + H+ <=> NADP+ + NADH + H+ (R13176, EC 7.1.1.1). Catalysed by proton-translocating NAD(P)+ transhydrogenase subunit alpha: HU763_000590, HU763_000595; proton-translocating NAD(P)+ transhydrogenase subunit beta: HU763_000585.
  dGDP <=> dGTP. dGTP + Pyruvate <=> dGDP + Phosphoenolpyruvate (R01858, EC 2.7.1.40). Catalysed by pyruvate kinase: pyk.
  dGDP <=> dGMP. ATP + dGMP <=> ADP + dGDP (R02090, EC 2.7.4.8). Catalysed by guanylate kinase: gmk.
  dCDP <=> dCMP. ATP + dCMP <=> ADP + dCDP (R01665, EC 2.7.4.25). Catalysed by CMP/dCMP kinase: cmk.
  4-Methyl-2-oxopentanoate <=> L-Leucine. L-Leucine + H2O + NAD+ <=> 4-Methyl-2-oxopentanoate + Ammonia + NADH + H+ (R01088, EC 1.4.1.9). Catalysed by leucine dehydrogenase: HU763_020520.
  Links Enzyme N6-(lipoyl)lysine + 4-Methyl-2-oxopentanoate and [Dihydrolipoyllysine-residue (2-methylpropanoyl)transferase] S-(3-methylbutanoyl)dihydrolipoyllysine. 4-Methyl-2-oxopentanoate + Enzyme N6-(lipoyl)lysine <=> [Dihydrolipoyllysine-residue (2-methylpropanoyl)transferase] S-(3-methylbutanoyl)dihydrolipoyllysine + CO2 (R01702, EC 1.2.4.4). Catalysed by 2-oxoisovalerate dehydrogenase E1 component subunit alpha: HU763_017250; 2-oxoisovalerate dehydrogenase E1 component subunit beta: HU763_017255.
  GDP-mannose <=> GDP-D-mannuronate. GDP-mannose + H2O + 2 NAD+ <=> GDP-D-mannuronate + 2 NADH + 2 H+ (R00880, EC 1.1.1.132). Catalysed by GDP-mannose 6-dehydrogenase: HU763_020330.
  GDP-D-mannuronate <=> (beta-D-Mannuronate)n. GDP-D-mannuronate + (beta-D-Mannuronate)n <=> (beta-D-Mannuronate)n + GDP (R08692, EC 2.4.1.33). Catalysed by mannuronan synthase: HU763_020335; mannuronan synthase: HU763_020340.
  (beta-D-Mannuronate)n <=> (Alginate)n (R08693, EC 5.1.3.37). Catalysed by mannuronan 5-epimerase: algG (HU763_020355).
  (Alginate)n <=> Oligouronide with 4-deoxy-alpha-L-erythro-hex-4-enopyranuronosyl group (R03706, EC 4.2.2.3). Catalysed by poly(beta-D-mannuronate) lyase: HU763_020365.
  L-Alanine <=> D-Alanine (R00401, EC 5.1.1.1). Catalysed by alanine racemase: alr (HU763_023935).
  (1R,6S)-1,6-Dihydroxycyclohexa-2,4-diene-1-carboxylate <=> Benzoate. Benzoate + NADPH + H+ + Oxygen <=> (1R,6S)-1,6-Dihydroxycyclohexa-2,4-diene-1-carboxylate + NADP+ (R05622, EC 1.14.12.10). Catalysed by benzoate/toluate 1,2-dioxygenase subunit alpha: benA; benzoate/toluate 1,2-dioxygenase subunit beta: benB; benzoate/toluate 1,2-dioxygenase reductase component: HU763_012290.
  Formate <=> CO2. Formate + NAD+ <=> H+ + CO2 + NADH (R00519, EC 1.17.1.9). Catalysed by formate dehydrogenase major subunit: fdnG (HU763_002610), fdhF (HU763_008975); formate dehydrogenase iron-sulfur subunit: fdxH (HU763_002615), HU763_008970; formate dehydrogenase subunit delta: HU763_008980; formate dehydrogenase subunit gamma: HU763_002620, HU763_008965.
  Formyl-CoA + Oxalate <=> Oxalyl-CoA + Formate. Formyl-CoA + Oxalate <=> Formate + Oxalyl-CoA (R07290, EC 2.8.3.16). Catalysed by formyl-CoA transferase: HU763_005525.
  L-Citrulline <=> L-Arginine. L-Arginine + H2O <=> L-Citrulline + Ammonia (R00552, EC 3.5.3.6). Catalysed by arginine deiminase: arcA (HU763_005035).
  4-Guanidinobutanamide <=> 4-Guanidinobutanoate. 4-Guanidinobutanamide + H2O <=> 4-Guanidinobutanoate + Ammonia (R03180, EC 3.5.1.4). Catalysed by amidase: HU763_000945, HU763_011725.
  4-Guanidinobutanoate <=> 4-Aminobutanoate. 4-Guanidinobutanoate + H2O <=> 4-Aminobutanoate + Urea (R01990, EC 3.5.3.7). Catalysed by guanidinobutyrase: speB (HU763_017570).
  L-Arginine <=> D-Arginine (R00567, EC 5.1.1.10). Catalysed by amino-acid racemase: alr.
  4-Guanidinobutanal <=> 4-Guanidinobutanoate. 4-Guanidinobutanal + NAD+ + H2O <=> 4-Guanidinobutanoate + NADH + H+ (R03177, EC 1.2.1.54). Catalysed by 4-guanidinobutyraldehyde dehydrogenase / NAD-dependent aldehyde dehydrogenase: HU763_023980.
  Indole <=> L-Tryptophan. L-Serine + Indole <=> L-Tryptophan + H2O (R00674, EC 4.2.1.20). Catalysed by tryptophan synthase alpha chain: trpA; tryptophan synthase beta chain: trpB.
  3-Dehydroshikimate <=> Shikimate. Shikimate + PQQ <=> 3-Dehydroshikimate + PQQH2 (R02415, EC 1.1.5.8). Catalysed by quinate dehydrogenase (quinone): HU763_013385.
  3-Dehydroshikimate <=> Shikimate. Shikimate + NAD+ <=> 3-Dehydroshikimate + NADH + H+ (R06847, EC 1.1.1.24). Catalysed by quinate/shikimate dehydrogenase (NAD+): HU763_009955.
  Pyridoxal phosphate <=> Pyridoxamine phosphate. Pyridoxamine phosphate + H2O + Oxygen <=> Pyridoxal phosphate + Ammonia + Hydrogen peroxide (R00277, EC 1.4.3.5). Catalysed by pyridoxamine 5'-phosphate oxidase: pdxH.
  Pyridoxamine phosphate <=> Pyridoxamine. ATP + Pyridoxamine <=> ADP + Pyridoxamine phosphate (R02493, EC 2.7.1.35). Catalysed by pyridoxine kinase: pdxY.
  D-Glucono-1,5-lactone <=> D-Glucose. D-Glucose + Quinone <=> D-Glucono-1,5-lactone + Hydroquinone (R00305, EC 1.1.5.9). Catalysed by glucose dehydrogenase: HU763_015300.
  D-Glucono-1,5-lactone <=> D-Glucose. D-Glucose + Ubiquinone <=> D-Glucono-1,5-lactone + Ubiquinol (R06620, EC 1.1.5.2). Catalysed by quinoprotein glucose dehydrogenase: HU763_019250.
  D-Gluconic acid <=> 6-Phospho-D-gluconate. ATP + D-Gluconic acid <=> ADP + 6-Phospho-D-gluconate (R01737, EC 2.7.1.12). Catalysed by gluconokinase: HU763_012845.
  O-Phospho-L-serine <=> L-Cysteine. O-Phospho-L-serine + Hydrogen sulfide <=> L-Cysteine + Orthophosphate (R07274, EC 2.5.1.47). Catalysed by cysteine synthase: cysK.
  Tryptamine <=> Indole-3-acetaldehyde. Tryptamine + H2O + Oxygen <=> Indole-3-acetaldehyde + Ammonia + Hydrogen peroxide (R02173, EC 1.4.3.4). Catalysed by monoamine oxidase: HU763_022340.
  3-Hydroxy-9,10-secoandrosta-1,3,5(10)-triene-9,17-dione <=> 3,4-Dihydroxy-9,10-secoandrosta-1,3,5(10)-triene-9,17-dione. 3-Hydroxy-9,10-secoandrosta-1,3,5(10)-triene-9,17-dione + Reduced FMN + Oxygen <=> 3,4-Dihydroxy-9,10-secoandrosta-1,3,5(10)-triene-9,17-dione + FMN + H2O (R09819, EC 1.14.14.12). Catalysed by 3-hydroxy-9,10-secoandrosta-1,3,5(10)-triene-9,17-dione monooxygenase reductase component: HU763_010755.
  Thymine <=> Thymidine. Thymidine + Orthophosphate <=> Thymine + 2-Deoxy-D-ribose 1-phosphate (R01570, EC 2.4.2.2). Catalysed by purine/pyrimidine-nucleoside phosphorylase: HU763_016460.
  dTTP <=> dTMP. dTTP + H2O <=> dTMP + Diphosphate (R11323, EC 3.6.1.9, 3.6.1.-). Catalysed by nucleoside triphosphate diphosphatase: mazG; nucleoside triphosphate pyrophosphatase: HU763_004740.
  dTMP <=> Thymine. dTMP + H2O <=> Thymine + 2-Deoxy-D-ribose 1-phosphate (R12956, EC 3.2.2.10). Catalysed by pyrimidine/purine-5'-nucleotide nucleosidase: ppnN.
  Thymidine <=> dTMP. dTMP + H2O <=> Thymidine + Orthophosphate (R01569, EC 3.1.3.5). Catalysed by 5'-nucleotidase: HU763_014560; 5'/3'-nucleotidase: surE.
  7,8-Diaminononanoate <=> 8-Amino-7-(carboxyamino)nonanoate. 7,8-Diaminononanoate + CO2 <=> 8-Amino-7-(carboxyamino)nonanoate (R12933, EC 6.3.3.3). Catalysed by dethiobiotin synthetase: bioD.
  3-Hydroxypimeloyl-CoA <=> 3-Oxopimeloyl-CoA. 3-Hydroxypimeloyl-CoA + NAD+ <=> 3-Oxopimeloyl-CoA + NADH + H+ (R05305, EC 1.1.1.35). Catalysed by 3-hydroxyacyl-CoA dehydrogenase / enoyl-CoA hydratase / 3-hydroxybutyryl-CoA epimerase / enoyl-CoA isomerase: fadB.
  3-Oxopimeloyl-CoA <=> Glutaryl-CoA. 3-Oxopimeloyl-CoA + CoA <=> Glutaryl-CoA + Acetyl-CoA (R05586, EC 2.3.1.16). Catalysed by acetyl-CoA acyltransferase: fadA.
  Biotin <=> Biotinyl-5'-AMP. ATP + Biotin <=> Diphosphate + Biotinyl-5'-AMP (R01074, EC 6.3.4.15). Catalysed by BirA family transcriptional regulator, biotin operon repressor / biotin---[acetyl-CoA-carboxylase] ligase: birA (HU763_002145).
  Biotinyl-5'-AMP <=> Holo-[carboxylase]. Biotinyl-5'-AMP + Apo-[carboxylase] <=> AMP + Holo-[carboxylase] (R05145, EC 6.3.4.15). Catalysed by BirA family transcriptional regulator, biotin operon repressor / biotin---[acetyl-CoA-carboxylase] ligase: birA.
  (S)-Allantoin <=> (R)(-)-Allantoin (R03925, EC 5.1.99.3). Catalysed by allantoin racemase: HU763_016760.
  (S)-Ureidoglycine <=> (S)-Ureidoglycolate. (S)-Ureidoglycine + H2O <=> (S)-Ureidoglycolate + Ammonia (R05554, EC 3.5.3.26). Catalysed by (S)-ureidoglycine aminohydrolase: HU763_013210.
  (S)-Ureidoglycolate <=> Urea. (S)-Ureidoglycolate <=> Glyoxylate + Urea (R00776, EC 4.3.2.3). Catalysed by ureidoglycolate lyase: HU763_016660.
  Urea <=> HCO3-. Urea + 2 H2O <=> HCO3- + 2 Ammonia (R13420, EC 3.5.1.5). Catalysed by urease subunit alpha: ureC (HU763_011305); urease subunit beta: HU763_011300; urease subunit gamma: HU763_011295.
  HCO3- <=> CO2. HCO3- + H+ <=> CO2 + H2O (R10092, EC 4.2.1.1). Catalysed by carbonic anhydrase: HU763_000295.
  alpha-Maltose 1-phosphate <=> Amylose. alpha-Maltose 1-phosphate + Amylose(n) <=> Orthophosphate + Amylose(n+2) (R09994, EC 2.4.99.16). Catalysed by starch synthase (maltosyl-transferring): HU763_015615.
  Starch <=> Dextrin. Starch <=> Dextrin + Maltose (R02112, EC 3.2.1.1). Catalysed by maltose alpha-D-glucosyltransferase / alpha-amylase: treS (HU763_015610).
  Maltodextrin <=> Maltose. Maltodextrin + H2O <=> Maltose (R11262, EC 3.2.1.1). Catalysed by maltose alpha-D-glucosyltransferase / alpha-amylase: treS.
  Maltose <=> alpha,alpha-Trehalose (R01557, EC 5.4.99.16). Catalysed by maltose alpha-D-glucosyltransferase / alpha-amylase: treS.
  Maltose <=> D-Glucose. Amylose + n D-Glucose <=> n Maltose (R05196, EC 2.4.1.25). Catalysed by 4-alpha-glucanotransferase: malQ.
  Tetrahydrobiopterin <=> 4a-Hydroxytetrahydrobiopterin. L-Phenylalanine + Tetrahydrobiopterin + Oxygen <=> L-Tyrosine + 4a-Hydroxytetrahydrobiopterin (R07211, EC 1.14.16.1). Catalysed by phenylalanine-4-hydroxylase: phhA.
  4a-Hydroxytetrahydrobiopterin <=> Dihydrobiopterin. 4a-Hydroxytetrahydrobiopterin <=> Dihydrobiopterin + H2O (R04734, EC 4.2.1.96). Catalysed by 4a-hydroxytetrahydrobiopterin dehydratase: HU763_017410.
  Tetrahydrobiopterin <=> 7,8-Dihydrobiopterin. Tetrahydrobiopterin + NADP+ <=> 7,8-Dihydrobiopterin + NADPH + H+ (R11765, EC 1.5.1.3). Catalysed by dihydrofolate reductase: HU763_023200.
  O-Acetyl-L-serine <=> S-Sulfo-L-cysteine. O-Acetyl-L-serine + Thiosulfate <=> S-Sulfo-L-cysteine + Acetate (R03132, EC 2.5.1.144). Catalysed by S-sulfo-L-cysteine synthase (O-acetyl-L-serine-dependent): cysM (HU763_006215).
  Naringenin <=> Naringenin 7-O-beta-D-glucoside. Naringenin 7-O-beta-D-glucoside + H2O <=> Naringenin + beta-D-Glucose (R13081, EC 3.2.1.21). Catalysed by beta-glucosidase: bglX.
  Tyramine <=> 4-Hydroxyphenylacetaldehyde. Tyramine + H2O + Oxygen <=> 4-Hydroxyphenylacetaldehyde + Ammonia + Hydrogen peroxide (R02382, EC 1.4.3.4). Catalysed by monoamine oxidase: HU763_022340.
  (S)-4-Hydroxymandelonitrile <=> Dhurrin. Dhurrin + H2O <=> (S)-4-Hydroxymandelonitrile + beta-D-Glucose (R10035, EC 3.2.1.21). Catalysed by beta-glucosidase: bglX.
  Reduced FMN <=> FMN. Reduced FMN + NADP+ <=> FMN + NADPH + H+ (R05706, EC 1.5.1.38). Catalysed by FMN reductase: ssuE.
  Reduced FMN <=> Dimethylbenzimidazole. Reduced FMN + Oxygen <=> Dimethylbenzimidazole + D-Erythrose 4-phosphate + H2O (R09083, EC 1.13.11.79). Catalysed by 5,6-dimethylbenzimidazole synthase: bluB (HU763_006315).
  Reduced FMN <=> Prenylated FMNH2. Dimethylallyl phosphate + Reduced FMN <=> Prenylated FMNH2 + Orthophosphate (R11225, EC 2.5.1.129). Catalysed by flavin prenyltransferase: ubiX.
  Methylamine <=> Formaldehyde. Methylamine + H2O + 2 Amicyanin <=> Formaldehyde + Ammonia + 2 Reduced amicyanin + 2 H+ (R00606, EC 1.4.9.1). Catalysed by quinohemoprotein amine dehydrogenase: peaA (HU763_013035).
  Formaldehyde <=> Formate. Formaldehyde + NAD+ + H2O <=> Formate + NADH + H+ (R00604, EC 1.2.1.46). Catalysed by glutathione-independent formaldehyde dehydrogenase: fdhA (HU763_001520), HU763_014210.
  S-(Hydroxymethyl)glutathione <=> S-Formylglutathione. S-(Hydroxymethyl)glutathione + NAD+ <=> S-Formylglutathione + NADH + H+ (R06983, EC 1.1.1.284). Catalysed by S-(hydroxymethyl)glutathione dehydrogenase / alcohol dehydrogenase: HU763_005950.
  S-Formylglutathione <=> Formate. S-Formylglutathione + H2O <=> Formate + Glutathione (R00527, EC 3.1.2.12). Catalysed by S-formylglutathione hydrolase: fghA (HU763_005955).
  D-Galacturonate <=> D-Galactaro-1,5-lactone. D-Galacturonate + NAD+ <=> D-Galactaro-1,5-lactone + NADH + H+ (R10841, EC 1.1.1.203). Catalysed by uronate dehydrogenase: HU763_018670.
  Molybdoenzyme molybdenum cofactor <=> Guanylyl molybdenum cofactor. Molybdoenzyme molybdenum cofactor + GTP <=> Guanylyl molybdenum cofactor + Diphosphate (R11581, EC 2.7.7.77). Catalysed by molybdenum cofactor guanylyltransferase: mobA (HU763_013010).
  Molybdoenzyme molybdenum cofactor <=> Cytidylyl molybdenum cofactor. Molybdoenzyme molybdenum cofactor + CTP <=> Cytidylyl molybdenum cofactor + Diphosphate (R11582, EC 2.7.7.76). Catalysed by molybdenum cofactor cytidylyltransferase: HU763_016415.
  Dopamine <=> 3,4-Dihydroxyphenylacetaldehyde. Dopamine + H2O + Oxygen <=> 3,4-Dihydroxyphenylacetaldehyde + Ammonia + Hydrogen peroxide (R04300, EC 1.4.3.4). Catalysed by monoamine oxidase: HU763_022340.
  3-Methoxytyramine <=> 3-Methoxy-4-hydroxyphenylacetaldehyde. 3-Methoxytyramine + H2O + Oxygen <=> 3-Methoxy-4-hydroxyphenylacetaldehyde + Hydrogen peroxide + Ammonia (R04890, EC 1.4.3.4). Catalysed by monoamine oxidase: HU763_022340.
  5-Oxoproline <=> L-Glutamate. ATP + 5-Oxoproline + 2 H2O <=> ADP + Orthophosphate + L-Glutamate (R00251, EC 3.5.2.9). Catalysed by 5-oxoprolinase (ATP-hydrolysing) subunit A: HU763_017890; 5-oxoprolinase (ATP-hydrolysing) subunit B: pxpB (HU763_017885); 5-oxoprolinase (ATP-hydrolysing) subunit C: HU763_017880.
  Propanoate <=> Propanoyl-CoA. ATP + Propanoate + CoA <=> AMP + Diphosphate + Propanoyl-CoA (R00925, EC 6.2.1.1, 6.2.1.17). Catalysed by acetyl-CoA synthetase: HU763_009100, acs; propionyl-CoA synthetase: HU763_009655.
  myo-Inositol 4-phosphate <=> myo-Inositol. myo-Inositol 4-phosphate + H2O <=> myo-Inositol + Orthophosphate (R01186, EC 3.1.3.25). Catalysed by myo-inositol-1(or 4)-monophosphatase: HU763_004430.
  Agmatine <=> N-Carbamoylputrescine. Agmatine + H2O <=> N-Carbamoylputrescine + Ammonia (R01416, EC 3.5.3.12). Catalysed by agmatine deiminase: aguA (HU763_001230).
  4-Aminobutyraldehyde <=> 4-Aminobutanoate. 4-Aminobutyraldehyde + NAD+ + H2O <=> 4-Aminobutanoate + NADH + H+ (R02549, EC 1.2.1.19, 1.2.1.-). Catalysed by aminobutyraldehyde dehydrogenase: HU763_005545; 4-guanidinobutyraldehyde dehydrogenase / NAD-dependent aldehyde dehydrogenase: HU763_023980.
  Putrescine <=> N-Acetylputrescine. Acetyl-CoA + Putrescine <=> CoA + N-Acetylputrescine (R01154, EC 2.3.1.57). Catalysed by diamine N-acetyltransferase: HU763_008075.
  Putrescine <=> 4-Aminobutyraldehyde. Putrescine + Pyruvate <=> 4-Aminobutyraldehyde + L-Alanine (R08714, EC 2.6.1.113). Catalysed by putrescine---pyruvate transaminase: HU763_008930, HU763_014290, HU763_023470.
  Carboxyspermidine <=> Spermidine. Carboxyspermidine <=> Spermidine + CO2 (R09081, EC 4.1.1.96). Catalysed by carboxynorspermidine decarboxylase: nspC.
  L-Noradrenaline <=> 3,4-Dihydroxymandelaldehyde. L-Noradrenaline + H2O + Oxygen <=> 3,4-Dihydroxymandelaldehyde + Ammonia + Hydrogen peroxide (R02532, EC 1.4.3.4). Catalysed by monoamine oxidase: HU763_022340.
  3,4-Dihydroxymandelaldehyde <=> L-Adrenaline. L-Adrenaline + H2O + Oxygen <=> 3,4-Dihydroxymandelaldehyde + Methylamine + Hydrogen peroxide (R02919, EC 1.4.3.4). Catalysed by monoamine oxidase: HU763_022340.
  L-Metanephrine <=> 3-Methoxy-4-hydroxyphenylglycolaldehyde. L-Metanephrine + H2O + Oxygen <=> 3-Methoxy-4-hydroxyphenylglycolaldehyde + Hydrogen peroxide + Methylamine (R04894, EC 1.4.3.4). Catalysed by monoamine oxidase: HU763_022340.
  3,4-Dihydroxymandelaldehyde <=> 3,4-Dihydroxyphenylethyleneglycol. 3,4-Dihydroxyphenylethyleneglycol + NAD+ <=> 3,4-Dihydroxymandelaldehyde + NADH + H+ (R04880, EC 1.1.1.1). Catalysed by S-(hydroxymethyl)glutathione dehydrogenase / alcohol dehydrogenase: HU763_005950; alcohol dehydrogenase, propanol-preferring: adhP.
  L-Normetanephrine <=> 3-Methoxy-4-hydroxyphenylglycolaldehyde. L-Normetanephrine + H2O + Oxygen <=> 3-Methoxy-4-hydroxyphenylglycolaldehyde + Ammonia + Hydrogen peroxide (R04893, EC 1.4.3.4). Catalysed by monoamine oxidase: HU763_022340.
  Creatinine <=> N-Methylhydantoin. Creatinine + H2O <=> N-Methylhydantoin + Ammonia (R02922, EC 3.5.4.21). Catalysed by cytosine/creatinine deaminase: codA.
  L-Glutamate 5-semialdehyde <=> L-Glutamate. L-Glutamate 5-semialdehyde + NAD+ + H2O <=> L-Glutamate + NADH + H+ (R00245, EC 1.2.1.88). Catalysed by RHH-type transcriptional regulator, proline utilization regulon repressor / proline dehydrogenase / delta 1-pyrroline-5-carboxylate dehydrogenase: putA.
  3'-Phosphoadenylyl sulfate <=> Adenylyl sulfate. 3'-Phosphoadenylyl sulfate + H2O <=> Adenylyl sulfate + Orthophosphate (R00508, EC 3.1.3.7). Catalysed by 3'(2'), 5'-bisphosphate nucleotidase: cysQ (HU763_001205).
  sn-Glycerol 3-phosphate <=> Glycerone phosphate. sn-Glycerol 3-phosphate + NAD+ <=> Glycerone phosphate + NADH + H+ (R00842, EC 1.1.1.94). Catalysed by glycerol-3-phosphate dehydrogenase (NAD(P)+): HU763_016170.
  sn-Glycerol 3-phosphate <=> Glycerone phosphate. sn-Glycerol 3-phosphate + NADP+ <=> Glycerone phosphate + NADPH + H+ (R00844, EC 1.1.1.94). Catalysed by glycerol-3-phosphate dehydrogenase (NAD(P)+): HU763_016170.
  sn-Glycerol 3-phosphate <=> Glycerol. ATP + Glycerol <=> ADP + sn-Glycerol 3-phosphate (R00847, EC 2.7.1.30). Catalysed by glycerol kinase: glpK (HU763_019130).
  sn-Glycerol 3-phosphate <=> Glycerone phosphate. sn-Glycerol 3-phosphate + FAD <=> Glycerone phosphate + FADH2 (R00848, EC 1.1.5.3). Catalysed by glycerol-3-phosphate dehydrogenase: glpD (HU763_019140).
  sn-Glycerol 3-phosphate <=> 1-Acyl-sn-glycerol 3-phosphate. Acyl phosphate + sn-Glycerol 3-phosphate <=> 1-Acyl-sn-glycerol 3-phosphate + Orthophosphate (R12241, EC 2.3.1.275). Catalysed by acyl phosphate:glycerol-3-phosphate acyltransferase: plsY (HU763_001895).
  1,2-Diacyl-sn-glycerol <=> Phosphatidate. ATP + 1,2-Diacyl-sn-glycerol <=> ADP + Phosphatidate (R02240, EC 2.7.1.107). Catalysed by diacylglycerol kinase (ATP): HU763_006130.
  3-(Methylthio)propanoate <=> 1,2-Dihydroxy-5-(methylthio)pent-1-en-3-one. 1,2-Dihydroxy-5-(methylthio)pent-1-en-3-one + Oxygen <=> 3-(Methylthio)propanoate + Formate + CO (R07363, EC 1.13.11.53). Catalysed by 1,2-dihydroxy-3-keto-5-methylthiopentene dioxygenase: HU763_007330.
  1-Aminocyclopropane-1-carboxylate <=> 2-Oxobutanoate. 1-Aminocyclopropane-1-carboxylate + H2O <=> 2-Oxobutanoate + Ammonia (R00997, EC 3.5.99.7). Catalysed by 1-aminocyclopropane-1-carboxylate deaminase: HU763_008125.
  Ethanolamine <=> Acetaldehyde. Ethanolamine <=> Acetaldehyde + Ammonia (R00749, EC 4.3.1.7). Catalysed by ethanolamine ammonia-lyase large subunit: HU763_002870; ethanolamine ammonia-lyase small subunit: eutC (HU763_002865).
  CDP-diacylglycerol <=> Phosphatidylglycerophosphate. CDP-diacylglycerol + sn-Glycerol 3-phosphate <=> CMP + Phosphatidylglycerophosphate (R01801, EC 2.7.8.5). Catalysed by CDP-diacylglycerol---glycerol-3-phosphate 3-phosphatidyltransferase: pgsA (HU763_015790), HU763_020770.
  Phosphatidylglycerophosphate <=> Phosphatidylglycerol. Phosphatidylglycerophosphate + H2O <=> Phosphatidylglycerol + Orthophosphate (R02029, EC 3.1.3.27). Catalysed by phosphatidylglycerophosphatase A: HU763_002765.
  Cardiolipin <=> Phosphatidylglycerol. 2 Phosphatidylglycerol <=> Cardiolipin + Glycerol (R07390, EC 2.7.8.-). Catalysed by cardiolipin synthase A/B: clsB (HU763_012490), cls (HU763_024415).
  Cardiolipin <=> Phosphatidylglycerol. Phosphatidylglycerol + Phosphatidylethanolamine <=> Cardiolipin + Ethanolamine (R11062, EC 2.7.8.-). Catalysed by cardiolipin synthase C: HU763_012670, HU763_023970.
  D-Glucose 6-phosphate <=> D-Glucose. ATP + D-Glucose <=> ADP + D-Glucose 6-phosphate (R00299, EC 2.7.1.2). Catalysed by glucokinase: HU763_005085.
  D-Glucose 6-phosphate <=> D-Fructose 6-phosphate (R00771, EC 5.3.1.9). Catalysed by glucose-6-phosphate isomerase: pgi.
  Glutathione <=> Cys-Gly. Glutathione + H2O <=> Cys-Gly + L-Glutamate (R00494, EC 3.4.19.13). Catalysed by gamma-glutamyltranspeptidase / glutathione hydrolase: ggt (HU763_013225), ggt (HU763_020740).
  Cys-Gly <=> Glycine + L-Cysteine. Cys-Gly + H2O <=> L-Cysteine + Glycine (R00899, EC 3.4.11.1, 3.4.11.2). Catalysed by leucyl aminopeptidase: HU763_004945; aminopeptidase N: pepN (HU763_008165).
  Glutathione <=> (5-L-Glutamyl)-L-amino acid. Glutathione + L-Amino acid <=> Cys-Gly + (5-L-Glutamyl)-L-amino acid (R01262, EC 2.3.2.2). Catalysed by gamma-glutamyltranspeptidase / glutathione hydrolase: ggt.
  Glutathione <=> R-S-Glutathione. RX + Glutathione <=> Halide + R-S-Glutathione (R03522, EC 2.5.1.18). Catalysed by glutathione S-transferase: HU763_000780, HU763_007275, HU763_007580, HU763_010505, HU763_014055, HU763_014545, HU763_018710, HU763_020020.
  R-S-Glutathione <=> R-S-Cysteinylglycine. R-S-Glutathione + H2O <=> R-S-Cysteinylglycine + L-Glutamate (R03916, EC 2.3.2.2). Catalysed by gamma-glutamyltranspeptidase / glutathione hydrolase: ggt.
  R-S-Cysteinylglycine <=> S-Substituted L-cysteine. R-S-Cysteinylglycine + H2O <=> S-Substituted L-cysteine + Glycine (R04951, EC 3.4.11.1, 3.4.11.2). Catalysed by leucyl aminopeptidase: HU763_004945; aminopeptidase N: pepN.
  Glutathione disulfide <=> Glutathione. 2 Glutathione + NADP+ <=> Glutathione disulfide + NADPH + H+ (R00115, EC 1.8.1.7). Catalysed by glutathione reductase (NADPH): gorA (HU763_015075).
  Glutathione <=> 5-Oxoproline + Cys-Gly. Glutathione <=> Cys-Gly + 5-Oxoproline (R11861, EC 4.3.2.7). Catalysed by glutathione-specific gamma-glutamylcyclotransferase: HU763_014080, HU763_023625.
  Glutathione disulfide <=> Glutathione. Hydrogen peroxide + 2 Glutathione <=> Glutathione disulfide + 2 H2O (R00274, EC 1.11.1.9). Catalysed by glutathione peroxidase: HU763_004120, HU763_006370, HU763_007520.
